Aliivibrio_sp_A13_bc59_testmultiplegenomes (TheMEMOLab/SalmonMicrobialGenomeAtlas_SMGA): genome-scale metabolic model of an organism or community that the file does not name
File Aliivibrio_sp_A13_bc59_testmultiplegenomes.mat in the GitHub repository TheMEMOLab/SalmonMicrobialGenomeAtlas_SMGA.
Created by DEMETER, Molecular Systems Physiology group

The model has 1284 reactions, 1117 metabolites and 977 genes. Metabolites by compartment: cytosol 1008, extracellular space 109.

Subsystems (reactions, genes):
- Glycerophospholipid metabolism: 152, 28
- Transport, extracellular: 124, 201
- Exchange/demand reaction: 115, 104
- Fatty acid synthesis: 87, 23
- Nucleotide interconversion: 80, 56
- Cell wall biosynthesis: 41, 24
- Glycolysis/gluconeogenesis: 31, 33
- Lipopolysaccharide biosynthesis: 30, 19
- Glycine, serine, alanine, and threonine metabolism: 25, 34
- Arginine and proline metabolism: 24, 32
- Folate metabolism: 23, 20
- Reactions with no subsystem: 23, 34
- Fatty acid oxidation: 22, 10
- Ubiquinone and other terpenoid-quinone biosynthesis: 22, 15
- Pyrimidine synthesis: 22, 10
- Methionine and cysteine metabolism: 21, 22
- Pyruvate metabolism: 20, 30
- Pentose phosphate pathway: 20, 20
- Citric acid cycle: 18, 19
- Peptide metabolism: 18, 6
- NAD metabolism: 18, 20
- Vitamin B12 metabolism: 17, 10
- Valine, leucine, and isoleucine metabolism: 16, 16
- Aminosugar metabolism: 16, 25
- Purine synthesis: 15, 14
- Histidine metabolism: 15, 14
- Vitamin B6 metabolism: 14, 9
- Pyrimidine catabolism: 13, 12
- Terpenoid backbone biosynthesis: 13, 8
- Starch and sucrose metabolism: 12, 8
- Phenylalanine metabolism: 12, 16
- CoA synthesis: 11, 8
- Alanine and aspartate metabolism: 11, 14
- Lysine metabolism: 11, 8
- Pentose and glucuronate interconversions: 10, 10
- Tryptophan metabolism: 10, 9
- Purine catabolism: 10, 12
- Glutamate metabolism: 10, 14
- Vitamin B2 metabolism: 10, 15
- Thiamine metabolism: 9, 9
- Biotin metabolism: 8, 7
- Heme synthesis: 8, 7
- Tyrosine metabolism: 7, 8
- Glutathione metabolism: 7, 13
- Glyoxylate and dicarboxylate metabolism: 7, 7
- Urea cycle: 6, 26
- Propanoate metabolism: 5, 8
- Cholesterol metabolism: 5, 4
- Fructose and mannose metabolism: 5, 10
- Galactose metabolism: 5, 8
- Sulfur metabolism: 5, 8
- Nucleotide salvage pathway: 4, 5
- Unassigned: 4, 3
- Beta-alanine metabolism: 3, 2
- Oxidative phosphorylation: 3, 3
- Methane metabolism: 3, 3
- Tetrahydrobiopterin metabolism: 3, 3
- Plant polysaccharide degradation: 3, 1
- Nitrogen metabolism: 3, 2
- Inositol phosphate metabolism: 3, 1
- ROS detoxification: 3, 3
- Butanoate metabolism: 2, 3
- Nucleotide sugar metabolism: 2, 0
- Histone phosphorylation: 2, 5
- Others: 2, 4
- Aminobenzoate degradation: 1, 2
- Miscellaneous: 1, 2
- Biosynthesis of siderophore group nonribosomal peptides: 1, 4
- Squalene and cholesterol synthesis: 1, 2
- Selenoamino acid metabolism: 1, 1